Naphthalene degradation - Streptomyces sp. JH002
KEGG pathway strj00626
Organism: Streptomyces sp. JH002 (Prokaryotes > Bacteria > Actinomycetota > Streptomyces)
The steps and any description are KEGG's general ones. This genome's genes are matched to them by orthology.
Class: Metabolism > Xenobiotics biodegradation and metabolism

## Reactions
- 1-Hydroxymethylnaphthalene => 1-Naphthaldehyde. 1-Hydroxymethylnaphthalene + NAD+ <=> 1-Naphthaldehyde + NADH + H+ (R06917, EC 1.1.1.1). Catalysed by alcohol dehydrogenase, propanol-preferring: H7827_01105, H7827_06325, H7827_24070.
- (2-Naphthyl)methanol => 2-Naphthaldehyde. (2-Naphthyl)methanol + NAD+ <=> 2-Naphthaldehyde + NADH + H+ (R06927, EC 1.1.1.1). Catalysed by alcohol dehydrogenase, propanol-preferring: H7827_01105, H7827_06325, H7827_24070.
